One subsystem of KBase model GCF_000025005.1, a genome-scale metabolic model of Thermobaculum terrenum ATCC BAA-798: 16 reactions and 13 genes.
The model file names no subsystems; reactions are grouped by the subsystem or pathway that their identifiers have in BiGG, VMH, KEGG or MetaCyc, so a group may be only a fragment of its pathway.

- L-Glutamate5-semialdehyde => H2O + H+ + 1-Pyrroline-5-carboxylate in the cytosol. L-glutamate 5-semialdehyde dehydratase (spontaneous), no gene assigned. KEGG R03314.
- FAD + L-Proline <=> FADH2 + 1-Pyrroline-5-carboxylate in the cytosol. Proline dehydrogenase (EC 1.5.99.8), encoded by TTER_RS02970.
- NADP + L-Proline <=> NADPH + 2 H+ + 1-Pyrroline-5-carboxylate in the cytosol. L-Proline:NADP+ 5-oxidoreductase (EC 1.5.1.2), encoded by TTER_RS07310. KEGG R01251.
- NAD + L-Proline <=> NADH + 2 H+ + 1-Pyrroline-5-carboxylate in the cytosol. L-Proline:NAD+ 5-oxidoreductase (EC 1.5.1.2), encoded by TTER_RS07310. KEGG R01248.
- H2O + L-Arginine => NH3 + Citrulline in the cytosol. L-Arginine iminohydrolase (EC 3.5.3.6), encoded by TTER_RS02180 and TTER_RS02795. KEGG R00552.
- 2-Oxoglutarate + N-Acetylornithine <=> L-Glutamate + 2-Acetamido-5-oxopentanoate in the cytosol. N2-Acetyl-L-ornithine:2-oxoglutarate aminotransferase (EC 2.6.1.11), encoded by TTER_RS01600. KEGG R02283.
- ATP + N-Acetyl-L-glutamate <=> ADP + n-acetylglutamyl-phosphate in the cytosol. ATP:N-acetyl-L-glutamate 5-phosphotransferase (EC 2.7.2.8), encoded by TTER_RS01595. KEGG R02649.
- NADPH + H+ + n-acetylglutamyl-phosphate => NADP + Phosphate + 2-Acetamido-5-oxopentanoate in the cytosol. N-acetyl-L-glutamate-5-semialdehyde:NADP+ 5-oxidoreductase (phosphrylating) (EC 1.2.1.38), encoded by TTER_RS01590. KEGG R03443.
- H2O + N-Acetylornithine <=> Acetate + Ornithine in the cytosol. N2-Acetyl-L-ornithine amidohydrolase (EC 3.5.1.14, 3.5.1.16), encoded by TTER_RS01270. KEGG R00669.
- Ornithine <=> NH3 + L-Proline in the cytosol. L-ornithine ammonia-lyase (cyclizing; L-proline-forming) (EC 4.3.1.12), encoded by TTER_RS13840 and TTER_RS04235. KEGG R00671.
- Ornithine + Carbamoylphosphate => Phosphate + H+ + Citrulline in the cytosol. Carbamoyl-phosphate:L-ornithine carbamoyltransferase (EC 2.1.3.3), no gene assigned. KEGG R01398.
- Ornithine + H+ => CO2 + Putrescine in the cytosol. L-ornithine carboxy-lyase (putrescine-forming) (EC 4.1.1.17), no gene assigned. KEGG R00670.
- FAD + trans-4-Hydroxy-L-proline <=> FADH2 + 3-Hydroxy-L-1-pyrroline-5-carboxylate in the cytosol. trans-4-Hydroxy-L-proline:(acceptor) oxidoreductase (EC 1.5.-.-), encoded by TTER_RS02970. KEGG R03295.
- H2O + NADP + 4-Aminobutanal => NADPH + 2 H+ + GABA in the cytosol. 4-Aminobutyraldehyde:NAD+ oxidoreductase (EC 1.2.1.3), encoded by TTER_RS01060 and TTER_RS06295. KEGG R01986.
- H2O + NAD + 4-Aminobutanal => NADH + 2 H+ + GABA in the cytosol. 4-aminobutanal:NAD+ 1-oxidoreductase (EC 1.2.1.-, 1.2.1.19, 1.2.1.3), encoded by TTER_RS01060 and TTER_RS06295. KEGG R02549.
- H2O + NAD + L-Glutamate5-semialdehyde => NADH + L-Glutamate + 2 H+ in the cytosol. L-Glutamate 5-semialdehyde:NAD+ oxidoreductase (EC 1.2.1.88, 1.5.1.12), encoded by TTER_RS04380. KEGG R00245.

Genes: TTER_RS02180, TTER_RS02795, TTER_RS13840, TTER_RS04235, TTER_RS02970, TTER_RS01600, TTER_RS01595, TTER_RS07310, TTER_RS01270, TTER_RS01060, TTER_RS06295, TTER_RS01590, TTER_RS04380

Subsystem: Arginine and proline metabolism